KBase model GCF_001941825.1: Exchange and demand reactions
Organism: Massilia putida
125 reactions.

Boundary reactions, extracellular space, leaves the system: Gly-Gln; Amylotriose; GLCN; BET; Gly-Cys; L-Aspartate; Cytosine; D-Mannitol; L-methionine R-oxide; Sulfoacetate; hexanesulfonate; Gly-Met; Taurine; Spermidine; Maltohexaose; L-Cysteate; gly-asp-L; Vitamin B12; N-Acetyl-D-glucosamine; Fumarate; D-Glucarate; Gly-Phe; Ornithine; Thyminose; Glycerol-3-phosphate; Isethionate; Thiamin; D-Methionine; Sorbitol; Hg2+; Sucrose; Maltose; Nitrite; MOPS; Ala-His; Uracil; Ursin; Cys-Gly; H2S2O3; L-Malate; Ala-Gln; L-Valine; Cd2+; Cbl; L-alanylglycine; D-Galacturonate; Ala-Leu; L-Methionine S-oxide; L-Glutamate; GLUM; Pb; L-Methionine; Allantoin; Arsenate; CO2; Succinate; Vitamin B12r; L-Arginine; Gly-Tyr; Galactose; (R)-3-Hydroxybutanoate; ala-L-asp-L; Gly-Leu; methanesulfonate; ala-L-glu-L; L-Lysine; Nitrate; gly-glu-L; met-L-ala-L; Malonate; Glucuronate; ocdca; D-Mucic acid; L-Tyrosine; Palmitate; L-Tryptophan; Xylose; D-Galactonate; L-Leucine; 4-Hydroxy-benzylalcohol; D-Ribose; Arsenite; gly-pro-L; Myristic acid; PPi; Putrescine; TRHL; L-Proline; ethanesulfonate; Glycine; Salicin; L-Isoleucine; Dulcose; D-Mannose; L-Phenylalanine; L-Lactate; XAN; 2-Oxoglutarate; Nicotinamide ribonucleotide; HYXN; butanesulfonate; Choline; ala-L-Thr-L; gly-asn-L; D-Fructose.
Boundary reactions, extracellular space, both ways: Fe2+; Ca2+; O2; H+; Sulfate; Mn2+; Cl-; fe3; K+; Co2+; Phosphate; Cu2+; Mg; Zn2+; D-Glucose; NH3; Na+; H2O.
Boundary reactions, cytosol, leaves the system: Biomass; S-Adenosyl-4-methylthio-2-oxobutanoate.